Pentose phosphate pathway in Planctopirus limnophila DSM 3776
Subsystem of KBase model GCF_000092105.1, a genome-scale metabolic model of Planctopirus limnophila DSM 3776. It holds 15 reactions and 17 genes.
The model file names no subsystems; reactions are grouped by the subsystem or pathway that their identifiers have in BiGG, VMH, KEGG or MetaCyc, so a group may be only a fragment of its pathway.

1. beta-D-Glucose:NAD+ 1-oxoreductase, EC 1.1.1.118, 1.1.1.47
   NAD + beta-D-Glucose <-> NADH + H+ + Gluconolactone  (cytosol)
   Genes: PLIM_RS20650

2. beta-D-Glucose:NADP+ 1-oxoreductase, EC 1.1.1.119, 1.1.1.47
   NADP + beta-D-Glucose <-> NADPH + H+ + Gluconolactone  (cytosol)
   Genes: PLIM_RS20650

3. D-Glucono-1,5-lactone lactonohydrolase, EC 3.1.1.17
   H2O + Gluconolactone -> H+ + GLCN  (cytosol)
   Genes: PLIM_RS20180

4. ATP:D-ribose 5-phosphotransferase, EC 2.7.1.15
   ATP + D-Ribose <-> ADP + H+ + ribose-5-phosphate  (cytosol)
   Genes: PLIM_RS12010

5. D-ribose-5-phosphate aldose-ketose-isomerase, EC 5.3.1.6
   ribose-5-phosphate <-> D-Ribulose5-phosphate  (cytosol)
   Genes: PLIM_RS13845 and PLIM_RS13330

6. D-Ribulose-5-phosphate 3-epimerase, EC 5.1.3.1
   D-Ribulose5-phosphate <-> D-Xylulose5-phosphate  (cytosol)
   Genes: PLIM_RS03460

7. Sedoheptulose-7-phosphate:D-glyceraldehyde-3-phosphate glycolaldehyde transferase, EC 2.2.1.1
   Glyceraldehyde3-phosphate + Sedoheptulose7-phosphate <-> ribose-5-phosphate + D-Xylulose5-phosphate  (cytosol)
   Genes: PLIM_RS01740 or PLIM_RS01745

8. ATP:D-ribose-5-phosphate diphosphotransferase, EC 2.7.6.1
   ATP + ribose-5-phosphate <-> AMP + H+ + PRPP  (cytosol)
   Genes: PLIM_RS21315 and PLIM_RS02365

9. ATP:2-dehydro-3-deoxy-D-gluconate 6-phosphotransferase, EC 2.7.1.178, 2.7.1.45
   ATP + 2-keto-3-deoxygluconate <-> ADP + H+ + 2-Keto-3-deoxy-6-phosphogluconate  (cytosol)
   Genes: PLIM_RS10820 and PLIM_RS17215

10. 2-dehydro-3-deoxy-D-gluconate-6-phosphate D-glyceraldehyde-3-phosphate-lyase, EC 4.1.2.-, 4.1.2.14
   2-Keto-3-deoxy-6-phosphogluconate <-> Pyruvate + Glyceraldehyde3-phosphate  (cytosol)
   Genes: PLIM_RS10635

11. sedoheptulose-7-phosphate:D-glyceraldehyde-3-phosphate glyceronetransferase, EC 2.2.1.2
   Glyceraldehyde3-phosphate + Sedoheptulose7-phosphate <-> D-fructose-6-phosphate + D-Erythrose4-phosphate  (cytosol)
   Genes: PLIM_RS19715

12. Deoxyribokinase, EC 2.7.1.15
   ADP + H+ + deoxyribose-5-phosphate <-> ATP + Thyminose  (cytosol)
   Genes: PLIM_RS12010

13. beta-D-Glucose-6-phosphate:NADP+ 1-oxoreductase, EC 1.1.1.49
   NADP + beta-D-Glucose 6-phosphate <-> NADPH + H+ + 6-phospho-D-glucono-1-5-lactone  (cytosol)
   Genes: PLIM_RS06200

14. 6-Phospho-D-glucono-1,5-lactone lactonohydrolase, EC 3.1.1.31
   H2O + 6-phospho-D-glucono-1-5-lactone -> H+ + 6-Phospho-D-gluconate  (cytosol)
   Genes: PLIM_RS18915

15. 6-Phospho-D-gluconate:NADP+ 2-oxidoreductase (decarboxylating), EC 1.1.1.351, 1.1.1.44
   NADP + 6-Phospho-D-gluconate -> NADPH + CO2 + D-Ribulose5-phosphate  (cytosol)
   Genes: PLIM_RS11830

Genes: PLIM_RS20650, PLIM_RS10635, PLIM_RS13845, PLIM_RS13330, PLIM_RS12010, PLIM_RS10820, PLIM_RS17215, PLIM_RS03460, PLIM_RS18915, PLIM_RS19715, PLIM_RS21315, PLIM_RS02365, PLIM_RS11830, PLIM_RS01740, PLIM_RS01745, PLIM_RS06200, PLIM_RS20180